RA10 (SystemsBioinformatics/pub-data): nicotine degradation II (pyrrolidine pathway)
Organism: Pseudomonas putida KT2440
8 reactions and 15 genes.

- 2,5-dihydroxypyridine + oxygen -> N-formylmaleamate + H+ in the system. 2,5-dihydroxypyridine dioxygenase (EC 1.13.11.9), encoded by PP_3945.
- N-formylmaleamate + H2O -> formate + maleamate + H+ in the system. N-formylmaleamate deformylase (EC 3.5.1.106), encoded by PP_3943.
- maleamate + H2O -> ammonium + maleate in the system. maleamate amidohydrolase (EC 3.5.1.107), encoded by PP_3941.
- maleate <-> fumarate in the system. maleate isomerase;maleate cis-trans isomerase (EC 5.2.1.1), encoded by PP_3942.
- an oxidized electron carrier + (S)-nicotine -> N-methylmyosmine + A(H2) in the system. nicotine dehydrogenase, encoded by PP_0635 or PP_1250 or PP_1252 or PP_1624 or PP_1846 or PP_3172 or PP_3820 or PP_3868 or PP_4446. PMID 19060159.
- pseudooxynicotine + oxygen + H2O -> 4-oxo-4-(pyridin-3-yl)butanal + hydrogen peroxide + methylamine in the system. pseudooxynicotine oxidase;pesudooxynicotine oxidase (EC 1.4.3.24), encoded by PP_0635 or PP_1250 or PP_1252 or PP_1624 or PP_1846 or PP_3172 or PP_3820 or PP_3868 or PP_4446.
- 4-oxo-4-(pyridin-3-yl)butanal + NADP+ + H2O -> 4-oxo-4-(3-pyridyl)-butanoate + NADPH + 2 H+ in the system. 3-succinoylsemialdehyde-pyridine dehydrogenase (EC 1.2.1.83), encoded by PP_0635 or PP_1250 or PP_1252 or PP_1624 or PP_1846 or PP_3172 or PP_3820 or PP_3868 or PP_4446.
- NADP+ + succinate semialdehyde + H2O -> NADPH + 2 H+ + succinate in the system. succinate semialdehyde dehydrogenase;succinate-semialdehyde dehydrogenase (NADP+);NADP+-dependent succinate-semialdehyde dehydrogenase (EC 1.2.1.79), encoded by PP_2488 or PP_4422.

Genes: PP_0635, PP_1250, PP_1252, PP_1624, PP_1846, PP_3172, PP_3820, PP_3868, PP_4446, PP_3945, PP_3942, PP_3943, PP_3941, PP_2488, PP_4422